Cardiolipin Biosynthesis CL(i-12:0/i-18:0/i-14:0/i-18:0) (SMP0053157, PW054065)

Organism: Homo sapiens
Category: Disease

Summary:
Cardiolipin (CL) is an important component of the inner mitochondrial membrane where it constitutes about 20% of the total lipid composition. It is essential for the optimal function of numerous enzymes that are involved in mitochondrial energy metabolism. (Wikipedia) Cardiolipin biosynthesis occurs mainly in the mitochondria, but there also exists an alternative synthesis route for CDP-diacylglycerol that takes place in the endoplasmic reticulum. This second route may supplement this pathway. All membrane-localized enzymes are coloured dark green in the image. First, dihydroxyacetone phosphate (or glycerone phosphate) from glycolysis is used by the cytosolic enzyme glycerol-3-phosphate dehydrogenase [NAD(+)] to synthesize sn-glycerol 3-phosphate. Second, the mitochondrial outer membrane enzyme glycerol-3-phosphate acyltransferase esterifies an acyl-group to the sn-1 position of sn-glycerol 3-phosphate to form 1-acyl-sn-glycerol 3-phosphate (lysophosphatidic acid or LPA). Third, the enzyme 1-acyl-sn-glycerol-3-phosphate acyltransferase converts LPA into phosphatidic acid (PA or 1,2-diacyl-sn-glycerol 3-phosphate) by esterifying an acyl-group to the sn-2 position of the glycerol backbone. PA is then transferred to the inner mitochondrial membrane to continue cardiolipin synthesis. Fourth, magnesium-dependent phosphatidate cytidylyltransferase catalyzes the conversion of PA into CDP-diacylglycerol. Fifth, CDP-diacylglycerol--glycerol-3-phosphate 3-phosphatidyltransferase synthesizes phosphatidylglycerophosphate (PGP). Sixth, phosphatidylglycerophosphatase and protein-tyrosine phosphatase dephosphorylates PGP to form phosphatidylglycerol (PG). Last, cardiolipin synthase catalyzes the synthesis of cardiolipin by transferring a phosphatidyl group from a second CDP-diacylglycerol to PG. It requires a divalent metal cation cofactor. Newly synthesized cardiolipins undergo remodeling, a process carried out by the enzyme tafazzin. A mutated tafazzin gene disrupts this post-synthetic remodeling and causes Barth syndrome (BTHS), an X-linked human disease (PMID: 16973164). BTHS patients seem to lack acyl specificity and consequently, many potential cardiolipin species can exist (PMID: 16226238).

Proteins:
Phosphatidate cytidylyltransferase 2 (CDS2, O95674); Cardiolipin synthase (CRLS1, Q9UJA2); CDP-diacylglycerol--glycerol-3-phosphate 3-phosphatidyltransferase, mitochondrial (PGS1, Q32NB8); Glycerol-3-phosphate acyltransferase 1, mitochondrial (GPAM, Q9HCL2); Glycerol-3-phosphate dehydrogenase [NAD(+)], cytoplasmic (GPD1, P21695); Phosphatidylglycerophosphatase and protein-tyrosine phosphatase 1 (PTPMT1, Q8WUK0); 1-acyl-sn-glycerol-3-phosphate acyltransferase epsilon (AGPAT5, Q9NUQ2)

Metabolites:
CDP-DG(i-12:0/i-18:0); CDP-DG(i-14:0/i-18:0); CL(i-12:0/i-18:0/i-14:0/i-18:0); Coenzyme A; Cytidine monophosphate; Cytidine triphosphate; Dihydroxyacetone phosphate; Glycerol 3-phosphate; Hydrogen Ion; Isododecanoyl-CoA; Isooctadecanoyl-CoA; LPA(i-12:0/0:0); NAD; NADH; PA(i-12:0/i-18:0); PG(i-12:0/i-18:0); PGP(i-12:0/i-18:0); Phosphate; Pyrophosphate; Water

Reactions:
1. NADH + Dihydroxyacetone phosphate + Hydrogen Ion => NAD + Glycerol 3-phosphate; catalyst: Glycerol-3-phosphate dehydrogenase [NAD(+)], cytoplasmic (GPD1)
2. Isododecanoyl-CoA + Glycerol 3-phosphate => Coenzyme A + LPA(i-12:0/0:0); catalyst: Glycerol-3-phosphate acyltransferase 1, mitochondrial (GPAM)
3. LPA(i-12:0/0:0) + Isooctadecanoyl-CoA => Coenzyme A + PA(i-12:0/i-18:0); catalyst: 1-acyl-sn-glycerol-3-phosphate acyltransferase epsilon (AGPAT5)
4. Cytidine triphosphate + PA(i-12:0/i-18:0) => CDP-DG(i-12:0/i-18:0) + Pyrophosphate; catalyst: Phosphatidate cytidylyltransferase 2 (CDS2); EC 2.7.7.41
5. CDP-DG(i-12:0/i-18:0) + Glycerol 3-phosphate => Cytidine monophosphate + PGP(i-12:0/i-18:0); catalyst: CDP-diacylglycerol--glycerol-3-phosphate 3-phosphatidyltransferase, mitochondrial (PGS1); EC 2.7.8.5
6. Water + PGP(i-12:0/i-18:0) => PG(i-12:0/i-18:0) + Phosphate; catalyst: Phosphatidylglycerophosphatase and protein-tyrosine phosphatase 1 (PTPMT1)
7. CDP-DG(i-14:0/i-18:0) + PG(i-12:0/i-18:0) => Cytidine monophosphate + CL(i-12:0/i-18:0/i-14:0/i-18:0); catalyst: Cardiolipin synthase (CRLS1)

Linked pathways:
Glycolysis via Dihydroxyacetone phosphate

References:
PMID 16678169, PMID 21173190, PMID 22409430, PMID 18238778, PMID 16460752, PMID 24549054, PMID 7772607, PMID 14702039, PMID 17974005